Inositol phosphate metabolism in Streptococcus mutans TCI 219
Subsystem of AGORA2 Streptococcus mutans TCI 219, a genome-scale metabolic model of Streptococcus mutans TCI 219, version 2.01. It holds 6 reactions and 6 genes.

1. ATP:1D-Myo-Inositol-1, 3, 4, 6-Tetrakisphosphate 5-Phosphotransferase, EC 2.7.1.140
   ATP + myo-inositol 1,3,4,6-tetrakisphosphate(8-) => ADP + H+ + myo-inositol 1,3,4,5,6-pentakisphosphate(10-)  (cytosol)
   Genes: WP_002262465.1 or KA5_RS0100500 or KA5_RS0106385

2. myo-Inositol-hexakisphosphate 6-phosphohydrolase
   H2O + myo-inositol hexakisphosphate(12-) <=> myo-inositol 1,3,4,5,6-pentakisphosphate(10-) + phosphate  (cytosol)
   Genes: KA5_RS0105570

3. Myo-Inositol 1-Phosphatase, EC 3.1.3.25
   H2O + 1D-myo-inositol 1-phosphate(2-) => myo-inositol + phosphate  (cytosol)
   Genes: KA5_RS0105015

4. Myo-Inositol 3-Phosphatase, EC 3.1.3.25
   H2O + 1D-myo-inositol 3-phosphate(2-) => myo-inositol + phosphate  (cytosol)
   Genes: KA5_RS0105015

5. Myo-Inositol 4-Phosphatase, EC 3.1.3.25
   H2O + 1D-myo-inositol 4-phosphate(2-) => myo-inositol + phosphate  (cytosol)
   Genes: KA5_RS0105015

6. ATP:1-phosphatidyl-1D-myo-inositol-4-phosphate 5-phosphotransferase
   ATP + 1-phosphatidyl-1D-myo-inositol 4-phosphate(3-) <=> ADP + H+ + phosphatidylinositol 4,5-bisphosphate  (cytosol)
   Genes: WP_002275338.1